One subsystem of Phycisphaera-mikurensis (paromita98/RECONSTRUCTION-OF-GENOME-SCALE-METABOLIC-MODEL), a genome-scale metabolic model of Phycisphaera mikurensis: 4 reactions and 2 genes.

reaction | equation | compartment | EC | gene rule | PMID
5-Methyltetrahydropteroyltri-L-glutamate:L-homocysteine S-methyltransferase | Homocysteine + 5-Methyltetrahydropteroyltri-L-glutamate => L-Methionine + Tetrahydropteroyltri-L-glutamate | cytosol | 2.1.1.14 | - | -
ATP:L-methionine S-adenosyltransferase | H2O + ATP + L-Methionine => H+ + Phosphate + PPi + S-Adenosyl-L-methionine | cytosol | 2.5.1.6, 2.4.2.13 | NC_017080_1_2919184_2920431 | -
5-methyltetrahydropteroyltri-L-glutamate:L-selenohomocysteine Se-methyltransferase | 5-Methyltetrahydropteroyltri-L-glutamate + Selenohomocysteine <=> Tetrahydropteroyltri-L-glutamate + Selenomethionine | cytosol | 2.1.1.13 | NC_017080_1_1707839_1704177 | -
ATP:L-selenomethione S-adenosyltransferase | H2O + ATP + Selenomethionine => H+ + Phosphate + PPi + Se-Adenosylselenomethionine | cytosol | 2.5.1.6, 2.4.2.13 | NC_017080_1_2919184_2920431 | -

Genes: NC_017080_1_2919184_2920431, NC_017080_1_1707839_1704177

Subsystem: S-adenosyl-L-methionine salvage I